One subsystem of lane122s000529_megahit (franciscozorrilla/soil_auxo), a genome-scale metabolic model of an organism or community that the file does not name: 91 reactions and 12 genes.
The model file names no subsystems; reactions are grouped by the subsystem or pathway that their identifiers have in BiGG, VMH, KEGG or MetaCyc, so a group may be only a fragment of its pathway.

1. 2 acyl acyl carrier protein glycerophospho glycerol acyltransferase  n C160
   2-Acyl-sn-glycero-3-phosphoglycerol (n-C16:1) + Cis-hexadec-9-enoyl-[acyl-carrier protein] (n-C16:1) => Acyl carrier protein + Phosphatidylglycerol (dihexadec-9-enoyl, n-C16:1)  (cytosol)

2. 2-acyl-glycerophospho-glycerol acyltransferase (n-C12:0)
   2-Acyl-sn-glycero-3-phosphoglycerol (n-C12:0) + ATP + Dodecanoate (n-C12:0) => AMP + Phosphatidylglycerol (didodecanoyl, n-C12:0) + Diphosphate  (cytosol)

3. 2-acyl-glycerophospho-glycerol acyltransferase (n-C14:0)
   2-Acyl-sn-glycero-3-phosphoglycerol (n-C14:0) + ATP + Tetradecanoate (n-C14:0) => AMP + Phosphatidylglycerol (ditetradecanoyl, n-C14:0) + Diphosphate  (cytosol)

4. 2-acyl-glycerophospho-glycerol acyltransferase (n-C16:0)
   2-Acyl-sn-glycero-3-phosphoglycerol (n-C16:0) + ATP + Hexadecanoate (n-C16:0) => AMP + Phosphatidylglycerol (dihexadecanoyl, n-C16:0) + Diphosphate  (cytosol)

5. 2-acyl-glycerophospho-glycerol acyltransferase (n-C18:0)
   2-Acyl-sn-glycero-3-phosphoglycerol (n-C18:0) + ATP + Octadecanoate (n-C18:0) => AMP + Phosphatidylglycerol (dioctadecanoyl, n-C18:0) + Diphosphate  (cytosol)

6. 2-acyl-glycerophospho-glycerol acyltransferase (n-C18:1)
   2-Acyl-sn-glycero-3-phosphoglycerol (n-C18:1) + ATP + Octadecenoate (n-C18:1) => AMP + Phosphatidylglycerol (dioctadec-11-enoyl, n-C18:1) + Diphosphate  (cytosol)

7. Acyl-(acyl carrier protein):phosphate acyltransferase (C12:0)
   Dodecanoyl-ACP (n-C12:0ACP) + H+ + Phosphate => Acyl carrier protein + Dodecanoly-phosphate (n-C12:0)  (cytosol)
   Genes: k141_217_flag_0_multi_11_0000_len_12441_5 or k141_217_flag_0_multi_11_0000_len_12441_8

8. Acyl-phosphate:glycerol-3-phosphate acyltransferase (C12:0)
   Dodecanoly-phosphate (n-C12:0) + Glycerol 3-phosphate => 1-dodecanoyl-sn-glycerol 3-phosphate + H+ + Phosphate  (cytosol)
   Genes: k141_404_flag_1_multi_11_0000_len_30672_23

9. 1-tetradecanoyl-sn-glycerol 3-phosphate O-acyltransferase (n-C12:0), EC 2.3.1.51
   1-dodecanoyl-sn-glycerol 3-phosphate + Dodecanoyl-ACP (n-C12:0ACP) => Acyl carrier protein + 1,2-didodecanoyl-sn-glycerol 3-phosphate  (cytosol)

10. CDP-diacylglycerol synthetase (n-C12:0), EC 2.7.7.41
   CTP + H+ + 1,2-didodecanoyl-sn-glycerol 3-phosphate => CDP-1,2-didodecanoylglycerol + Diphosphate  (cytosol)
   Genes: k141_267_flag_0_multi_11_9837_len_20360_1

11. Phosphatidylglycerol synthase (n-C12:0), EC 2.7.8.5
   CDP-1,2-didodecanoylglycerol + Glycerol 3-phosphate => CMP + H+ + Phosphatidylglycerophosphate (didodecanoyl, n-C12:0)  (cytosol)

12. Phosphatidylserine syntase (n-C12:0), EC 2.7.8.8
   CDP-1,2-didodecanoylglycerol + L-Serine => CMP + H+ + Phosphatidylserine (didodecanoyl, n-C12:0)  (cytosol)
   Genes: k141_479_flag_1_multi_13_9978_len_72219_43

13. Phosphatidylserine decarboxylase (n-C12:0), EC 4.1.1.65
   H+ + Phosphatidylserine (didodecanoyl, n-C12:0) => CO2 + Phosphatidylethanolamine (didodecanoyl, n-C12:0)  (cytosol)

14. Acyl-(acyl carrier protein):phosphate acyltransferase (C14:1)
   H+ + Phosphate + Cis-tetradec-7-enoyl-[acyl-carrier protein] (n-C14:1) => Acyl carrier protein + Tetradecanoyl-phosphate (n-C14:1)  (cytosol)
   Genes: k141_217_flag_0_multi_11_0000_len_12441_5 or k141_217_flag_0_multi_11_0000_len_12441_8

15. Acyl-phosphate:glycerol-3-phosphate acyltransferase (C14:1)
   Glycerol 3-phosphate + Tetradecanoyl-phosphate (n-C14:1) => 1-tetradec-7-enoyl-sn-glycerol 3-phosphate + H+ + Phosphate  (cytosol)
   Genes: k141_404_flag_1_multi_11_0000_len_30672_23

16. 1-tetradec-7-enoyl-sn-glycerol 3-phosphate O-acyltransferase (n-C14:1), EC 2.3.1.51
   1-tetradec-7-enoyl-sn-glycerol 3-phosphate + Cis-tetradec-7-enoyl-[acyl-carrier protein] (n-C14:1) => Acyl carrier protein + 1,2-ditetradec-7-enoyl-sn-glycerol 3-phosphate  (cytosol)

17. CDP-diacylglycerol synthetase (n-C14:1), EC 2.7.7.41
   CTP + H+ + 1,2-ditetradec-7-enoyl-sn-glycerol 3-phosphate => CDP-1,2-ditetradec-7-enoylglycerol + Diphosphate  (cytosol)

18. Phosphatidylglycerol synthase (n-C14:1)
   CDP-1,2-ditetradec-7-enoylglycerol + Glycerol 3-phosphate => CMP + H+ + Phosphatidylglycerophosphate (ditetradec-7-enoyl, n-C14:1)  (cytosol)

19. Phosphatidate phosphatase (n-C14:1)
   H2O + 1,2-ditetradec-7-enoyl-sn-glycerol 3-phosphate => 1,2-Diacyl-sn-glycerol (ditetradec-7-enoyl, n-C14:1) + Phosphate  (cytosol)

20. Diacylglycerol kinase (n-C14:1)
   1,2-Diacyl-sn-glycerol (ditetradec-7-enoyl, n-C14:1) + ATP => ADP + H+ + 1,2-ditetradec-7-enoyl-sn-glycerol 3-phosphate  (cytosol)
   Genes: k141_420_flag_1_multi_12_0000_len_18212_14

21. Acyl-(acyl carrier protein):phosphate acyltransferase (C16:1)
   H+ + Cis-hexadec-9-enoyl-[acyl-carrier protein] (n-C16:1) + Phosphate => Acyl carrier protein + Hexadecanoyl-phosphate (n-C16:1)  (cytosol)
   Genes: k141_217_flag_0_multi_11_0000_len_12441_5 or k141_217_flag_0_multi_11_0000_len_12441_8

22. Acyl-phosphate:glycerol-3-phosphate acyltransferase (C16:1)
   Glycerol 3-phosphate + Hexadecanoyl-phosphate (n-C16:1) => 1-hexadec-9-enoyl-sn-glycerol 3-phosphate + H+ + Phosphate  (cytosol)
   Genes: k141_404_flag_1_multi_11_0000_len_30672_23

23. 1-hexadec-7-enoyl-sn-glycerol 3-phosphate O-acyltransferase (n-C16:1), EC 2.3.1.51
   1-hexadec-9-enoyl-sn-glycerol 3-phosphate + Cis-hexadec-9-enoyl-[acyl-carrier protein] (n-C16:1) => Acyl carrier protein + 1,2-dihexadec-9-enoyl-sn-glycerol 3-phosphate  (cytosol)

24. CDP-diacylglycerol synthetase (n-C16:1), EC 2.7.7.41
   CTP + H+ + 1,2-dihexadec-9-enoyl-sn-glycerol 3-phosphate => CDP-1,2-dihexadec-9-enoylglycerol + Diphosphate  (cytosol)
   Genes: k141_267_flag_0_multi_11_9837_len_20360_1

25. Phosphatidylglycerol synthase (n-C16:1), EC 2.7.8.5
   CDP-1,2-dihexadec-9-enoylglycerol + Glycerol 3-phosphate => CMP + H+ + Phosphatidylglycerophosphate (dihexadec-9-enoyl, n-C16:1)  (cytosol)

26. Phosphatidylserine syntase (n-C16:1), EC 2.7.8.8
   CDP-1,2-dihexadec-9-enoylglycerol + L-Serine => CMP + H+ + Phosphatidylserine (dihexadec-9-enoyl, n-C16:1)  (cytosol)
   Genes: k141_479_flag_1_multi_13_9978_len_72219_43

27. Phosphatidylserine decarboxylase (n-C16:1), EC 4.1.1.65
   H+ + Phosphatidylserine (dihexadec-9-enoyl, n-C16:1) => CO2 + Phosphatidylethanolamine (dihexadec-9enoyl, n-C16:1)  (cytosol)

28. Aldose reductase (acetol)
   Acetol cytosol + H+ + Nicotinamide adenine dinucleotide - reduced => (R)-Propane-1,2-diol + Nicotinamide adenine dinucleotide  (cytosol)
   Genes: k141_529_flag_1_multi_14_0000_len_16560_3

29. Diacylglycerol kinase (n-C12:0)
   1,2-Diacyl-sn-glycerol (didodecanoyl, n-C12:0) + ATP => ADP + H+ + 1,2-didodecanoyl-sn-glycerol 3-phosphate  (cytosol)
   Genes: k141_420_flag_1_multi_12_0000_len_18212_14

30. Diacylglycerol kinase (n-C14:0)
   1,2-Diacyl-sn-glycerol (ditetradecanoyl, n-C14:0) + ATP => ADP + H+ + 1,2-ditetradecanoyl-sn-glycerol 3-phosphate  (cytosol)
   Genes: k141_420_flag_1_multi_12_0000_len_18212_14

31. CDP-diacylglycerol synthetase (n-C14:0), EC 2.7.7.41
   CTP + H+ + 1,2-ditetradecanoyl-sn-glycerol 3-phosphate => CDP-1,2-ditetradecanoylglycerol + Diphosphate  (cytosol)
   Genes: k141_267_flag_0_multi_11_9837_len_20360_1

32. Phosphatidylglycerol synthase (n-C14:0)
   CDP-1,2-ditetradecanoylglycerol + Glycerol 3-phosphate => CMP + H+ + Phosphatidylglycerophosphate (ditetradecanoyl, n-C14:0)  (cytosol)

33. Diacylglycerol kinase (n-C16:0), EC 2.7.1.107
   1,2-Diacyl-sn-glycerol (dihexadecanoyl, n-C16:0) + ATP => ADP + H+ + 1,2-dihexadecanoyl-sn-glycerol 3-phosphate  (cytosol)
   Genes: k141_420_flag_1_multi_12_0000_len_18212_14

34. CDP-diacylglycerol synthetase (n-C16:0), EC 2.7.7.41
   CTP + H+ + 1,2-dihexadecanoyl-sn-glycerol 3-phosphate => CDP-1,2-dihexadecanoylglycerol + Diphosphate  (cytosol)
   Genes: k141_267_flag_0_multi_11_9837_len_20360_1

35. Phosphatidylglycerol synthase (n-C16:0), EC 2.7.8.5
   CDP-1,2-dihexadecanoylglycerol + Glycerol 3-phosphate => CMP + H+ + Phosphatidylglycerophosphate (dihexadecanoyl, n-C16:0)  (cytosol)

36. Diacylglycerol kinase (n-C16:1)
   1,2-Diacyl-sn-glycerol (dihexadec-9-enoyl, n-C16:1) + ATP => ADP + H+ + 1,2-dihexadec-9-enoyl-sn-glycerol 3-phosphate  (cytosol)
   Genes: k141_420_flag_1_multi_12_0000_len_18212_14

37. Diacylglycerol kinase (n-C18:0)
   1,2-Diacyl-sn-glycerol (dioctadecanoyl, n-C18:0) + ATP => ADP + H+ + 1,2-dioctadecanoyl-sn-glycerol 3-phosphate  (cytosol)
   Genes: k141_420_flag_1_multi_12_0000_len_18212_14

38. CDP-diacylglycerol synthetase (n-C18:0), EC 2.7.7.41
   CTP + H+ + 1,2-dioctadecanoyl-sn-glycerol 3-phosphate => CDP-1,2-dioctadecanoylglycerol + Diphosphate  (cytosol)
   Genes: k141_267_flag_0_multi_11_9837_len_20360_1

39. Phosphatidylglycerol synthase (n-C18:0), EC 2.7.8.5
   CDP-1,2-dioctadecanoylglycerol + Glycerol 3-phosphate => CMP + H+ + Phosphatidylglycerophosphate (dioctadecanoyl, n-C18:0)  (cytosol)

40. Diacylglycerol kinase (n-C18:1)
   1,2-Diacyl-sn-glycerol (dioctadec-11-enoyl, n-C18:1) + ATP => ADP + H+ + 1,2-dioctadec-11-enoyl-sn-glycerol 3-phosphate  (cytosol)
   Genes: k141_420_flag_1_multi_12_0000_len_18212_14

41. CDP-diacylglycerol synthetase (n-C18:1), EC 2.7.7.41
   CTP + H+ + 1,2-dioctadec-11-enoyl-sn-glycerol 3-phosphate => CDP-1,2-dioctadec-11-enoylglycerol + Diphosphate  (cytosol)
   Genes: k141_267_flag_0_multi_11_9837_len_20360_1

42. Phosphatidylglycerol synthase (n-C18:1), EC 2.7.8.5
   CDP-1,2-dioctadec-11-enoylglycerol + Glycerol 3-phosphate => CMP + H+ + Phosphatidylglycerophosphate (dioctadec-11-enoyl, n-C18:1)  (cytosol)

43. Glycerophosphodiester phosphodiesterase (Glycerophosphocholine), EC 3.1.4.2, 3.1.4.46
   Sn-Glycero-3-phosphocholine + H2O => Choline + Glycerol 3-phosphate + H+  (cytosol)
   Genes: k141_573_flag_1_multi_8_9761_len_4153_4

44. Glycerol-3-phosphate acyltransferase (C12:0), EC 2.3.1.15
   Dodecanoyl-ACP (n-C12:0ACP) + Glycerol 3-phosphate => 1-dodecanoyl-sn-glycerol 3-phosphate + Acyl carrier protein  (cytosol)
   Genes: k141_217_flag_0_multi_11_0000_len_12441_5 or k141_217_flag_0_multi_11_0000_len_12441_8

45. Glycerol-3-phosphate acyltransferase (C14:1), EC 2.3.1.15
   Glycerol 3-phosphate + Cis-tetradec-7-enoyl-[acyl-carrier protein] (n-C14:1) => 1-tetradec-7-enoyl-sn-glycerol 3-phosphate + Acyl carrier protein  (cytosol)
   Genes: k141_217_flag_0_multi_11_0000_len_12441_8

46. Glycerol-3-phosphate acyltransferase (C16:1), EC 2.3.1.15
   Glycerol 3-phosphate + Cis-hexadec-9-enoyl-[acyl-carrier protein] (n-C16:1) => 1-hexadec-9-enoyl-sn-glycerol 3-phosphate + Acyl carrier protein  (cytosol)
   Genes: k141_217_flag_0_multi_11_0000_len_12441_5 or k141_217_flag_0_multi_11_0000_len_12441_8

47. Glycerol 3 phosphate dehydrogenase  NAD, EC 1.1.1.8, 1.1.1.94
   Dihydroxyacetone phosphate + H+ + Nicotinamide adenine dinucleotide - reduced <=> Glycerol 3-phosphate + Nicotinamide adenine dinucleotide  (cytosol)
   Genes: k141_245_flag_1_multi_10_0000_len_27196_9 or k141_613_flag_1_multi_7_0000_len_4596_4

48. Glycerol 3 phosphate dehydrogenase  menaquinone 7
   Glycerol 3-phosphate + Menaquinone 7 => Dihydroxyacetone phosphate + Menaquinol 7  (cytosol)
   Genes: k141_707_flag_1_multi_12_9943_len_25620_11

49. Lysophospholipase L2 (2-acylglycerophosphotidate, n-C14:1), EC 3.1.1.5
   2-tetradec-7-enoyl-sn-glycerol 3-phosphate + H2O => Glycerol 3-phosphate + 2 H+ + Tetradecenoate (n-C14:1)  (cytosol)

50. 2-acyl-glycerophospho-ethanolamine acyltransferase (n-C14:1)
   2-Acyl-sn-glycero-3-phosphoethanolamine (n-C14:1) + ATP + Tetradecenoate (n-C14:1) => AMP + Phosphatidylethanolamine (ditetradec-7-enoyl, n-C14:1) + Diphosphate  (cytosol)

51. 2-acyl-glycerophospho-glycerol acyltransferase (n-C14:1)
   2-Acyl-sn-glycero-3-phosphoglycerol (n-C14:1) + ATP + Tetradecenoate (n-C14:1) => AMP + Phosphatidylglycerol (ditetradec-7-enoyl, n-C14:1) + Diphosphate  (cytosol)

52. Lysophospholipase L2 (2-acylglycerophosphoethanolamine, n-C16:1)
   2-Acyl-sn-glycero-3-phosphoethanolamine (n-C16:1) + H2O => Sn-Glycero-3-phosphoethanolamine + H+ + Hexadecenoate (n-C16:1)  (cytosol)

53. Glycerophosphodiester phosphodiesterase (Glycerophosphoethanolamine), EC 3.1.4.2, 3.1.4.46
   Sn-Glycero-3-phosphoethanolamine + H2O => Ethanolamine + Glycerol 3-phosphate + H+  (cytosol)
   Genes: k141_573_flag_1_multi_8_9761_len_4153_4

54. Lysophospholipase L2 (2-acylglycerophosphoglycerol, n-C14:1)
   2-Acyl-sn-glycero-3-phosphoglycerol (n-C14:1) + H2O => Glycerophosphoglycerol + H+ + Tetradecenoate (n-C14:1)  (cytosol)

55. Glycerophosphodiester phosphodiesterase (Glycerophosphoglycerol), EC 3.1.4.46
   Glycerophosphoglycerol + H2O => Glycerol 3-phosphate + Glycerol + H+  (cytosol)
   Genes: k141_573_flag_1_multi_8_9761_len_4153_4

56. Lysophospholipase L2 (2-acylglycerophosphoglycerol, n-C16:1)
   2-Acyl-sn-glycero-3-phosphoglycerol (n-C16:1) + H2O => Glycerophosphoglycerol + H+ + Hexadecenoate (n-C16:1)  (cytosol)

57. Phosphatidate phosphatase (periplasmic, n-C12:0)
   H2O + 1,2-didodecanoyl-sn-glycerol 3-phosphate => 1,2-Diacyl-sn-glycerol (didodecanoyl, n-C12:0) + Phosphate  (periplasm)

58. Phosphatidate phosphatase (periplasmic, n-C16:1)
   H2O + 1,2-dihexadec-9-enoyl-sn-glycerol 3-phosphate => 1,2-Diacyl-sn-glycerol (dihexadec-9-enoyl, n-C16:1) + Phosphate  (periplasm)

59. Phosphatidylglycerol phosphate phosphatase (periplasm, n-C14:0), EC 3.1.3.27
   H2O + Phosphatidylglycerophosphate (didodecanoyl, n-C12:0) => Phosphatidylglycerol (didodecanoyl, n-C12:0) + Phosphate  (periplasm)

60. Phospholipase A1 (phosphatidylglycerol, n-C12:0) (periplasm)
   H2O + Phosphatidylglycerol (didodecanoyl, n-C12:0) => 2-Acyl-sn-glycero-3-phosphoglycerol (n-C12:0) + Dodecanoate (n-C12:0) + H+  (periplasm)

61. Phospholipase A2 (phosphatidylglycerol, n-C12:0) (periplasm)
   H2O + Phosphatidylglycerol (didodecanoyl, n-C12:0) => 1-Acyl-sn-glycero-3-phosphoglycerol (n-C12:0) + Dodecanoate (n-C12:0) + H+  (periplasm)

62. Lysophospholipase L1 (2-acylglycerophosphoglycerol, n-C12:0) (periplasm)
   1-Acyl-sn-glycero-3-phosphoglycerol (n-C12:0) + H2O => Dodecanoate (n-C12:0) + Glycerophosphoglycerol + H+  (periplasm)

63. Phosphatidylglycerol phosphate phosphatase (periplasm, n-C14:0)
   H2O + Phosphatidylglycerophosphate (ditetradecanoyl, n-C14:0) => Phosphatidylglycerol (ditetradecanoyl, n-C14:0) + Phosphate  (periplasm)

64. Cardiolipin synthase (periplasmic, n-C14:0)
   2 Phosphatidylglycerol (ditetradecanoyl, n-C14:0) <=> Cardiolipin (tetratetradecanoyl, n-C14:0) + Glycerol  (periplasm)
   Genes: k141_684_flag_1_multi_9_9965_len_31170_27

65. Cardiolipin hydrolase (periplasm, n-C14:0)
   Cardiolipin (tetratetradecanoyl, n-C14:0) + H2O => H+ + 1,2-ditetradecanoyl-sn-glycerol 3-phosphate + Phosphatidylglycerol (ditetradecanoyl, n-C14:0)  (periplasm)

66. Phosphatidate phosphatase (periplasmic, n-C14:0)
   H2O + 1,2-ditetradecanoyl-sn-glycerol 3-phosphate => 1,2-Diacyl-sn-glycerol (ditetradecanoyl, n-C14:0) + Phosphate  (periplasm)

67. Phospholipase A1 (phosphatidylglycerol, n-C14:0) (periplasm)
   H2O + Phosphatidylglycerol (ditetradecanoyl, n-C14:0) => 2-Acyl-sn-glycero-3-phosphoglycerol (n-C14:0) + H+ + Tetradecanoate (n-C14:0)  (periplasm)

68. Cardiolipin synthase (periplasmic, n-C16:0)
   2 Phosphatidylglycerol (dihexadecanoyl, n-C16:0) <=> Cardiolipin (tetrahexadecanoyl, n-C16:0) + Glycerol  (periplasm)
   Genes: k141_684_flag_1_multi_9_9965_len_31170_27

69. Cardiolipin hydrolase (periplasm, n-C16:0)
   Cardiolipin (tetrahexadecanoyl, n-C16:0) + H2O => H+ + 1,2-dihexadecanoyl-sn-glycerol 3-phosphate + Phosphatidylglycerol (dihexadecanoyl, n-C16:0)  (periplasm)

70. Phosphatidate phosphatase (periplasmic, n-C16:0), EC 3.1.3.4
   H2O + 1,2-dihexadecanoyl-sn-glycerol 3-phosphate => 1,2-Diacyl-sn-glycerol (dihexadecanoyl, n-C16:0) + Phosphate  (periplasm)

71. Phospholipase A1 (phosphatidylglycerol, n-C16:0) (periplasm)
   H2O + Phosphatidylglycerol (dihexadecanoyl, n-C16:0) => 2-Acyl-sn-glycero-3-phosphoglycerol (n-C16:0) + H+ + Hexadecanoate (n-C16:0)  (periplasm)

72. Cardiolipin synthase (periplasmic, n-C18:0)
   2 Phosphatidylglycerol (dioctadecanoyl, n-C18:0) <=> Cardiolipin (tetraoctadecanoyl, n-C18:0) + Glycerol  (periplasm)
   Genes: k141_684_flag_1_multi_9_9965_len_31170_27

73. Cardiolipin hydrolase (periplasm, n-C18:0)
   Cardiolipin (tetraoctadecanoyl, n-C18:0) + H2O => H+ + 1,2-dioctadecanoyl-sn-glycerol 3-phosphate + Phosphatidylglycerol (dioctadecanoyl, n-C18:0)  (periplasm)

74. Phosphatidate phosphatase (periplasmic, n-C18:0)
   H2O + 1,2-dioctadecanoyl-sn-glycerol 3-phosphate => 1,2-Diacyl-sn-glycerol (dioctadecanoyl, n-C18:0) + Phosphate  (periplasm)

75. Phospholipase A1 (phosphatidylglycerol, n-C18:0) (periplasm)
   H2O + Phosphatidylglycerol (dioctadecanoyl, n-C18:0) => 2-Acyl-sn-glycero-3-phosphoglycerol (n-C18:0) + H+ + Octadecanoate (n-C18:0)  (periplasm)

76. Cardiolipin synthase (periplasmic, n-C18:1)
   2 Phosphatidylglycerol (dioctadec-11-enoyl, n-C18:1) <=> Cardiolipin (tetraoctadec-11-enoyl, n-C18:1) + Glycerol  (periplasm)
   Genes: k141_684_flag_1_multi_9_9965_len_31170_27

77. Cardiolipin hydrolase (periplasm, n-C18:1)
   Cardiolipin (tetraoctadec-11-enoyl, n-C18:1) + H2O => H+ + 1,2-dioctadec-11-enoyl-sn-glycerol 3-phosphate + Phosphatidylglycerol (dioctadec-11-enoyl, n-C18:1)  (periplasm)

78. Phosphatidate phosphatase (periplasmic, n-C18:1)
   H2O + 1,2-dioctadec-11-enoyl-sn-glycerol 3-phosphate => 1,2-Diacyl-sn-glycerol (dioctadec-11-enoyl, n-C18:1) + Phosphate  (periplasm)

79. Phospholipase A1 (phosphatidylglycerol, n-C18:1) (periplasm)
   H2O + Phosphatidylglycerol (dioctadec-11-enoyl, n-C18:1) => 2-Acyl-sn-glycero-3-phosphoglycerol (n-C18:1) + H+ + Octadecenoate (n-C18:1)  (periplasm)

80. Phosphatidylglycerol phosphate phosphatase (periplasm, n-C14:1)
   H2O + Phosphatidylglycerophosphate (ditetradec-7-enoyl, n-C14:1) => Phosphatidylglycerol (ditetradec-7-enoyl, n-C14:1) + Phosphate  (periplasm)

81. Phospholipase A1 (phosphatidylglycerol, n-C14:1) (periplasm)
   H2O + Phosphatidylglycerol (ditetradec-7-enoyl, n-C14:1) => 2-Acyl-sn-glycero-3-phosphoglycerol (n-C14:1) + H+ + Tetradecenoate (n-C14:1)  (periplasm)

82. Phosphatidylglycerol phosphate phosphatase (periplasm, n-C16:0), EC 3.1.3.27
   H2O + Phosphatidylglycerophosphate (dihexadecanoyl, n-C16:0) => Phosphatidylglycerol (dihexadecanoyl, n-C16:0) + Phosphate  (periplasm)

83. Phosphatidylglycerol phosphate phosphatase (periplasm, n-C16:1), EC 3.1.3.27
   H2O + Phosphatidylglycerophosphate (dihexadec-9-enoyl, n-C16:1) => Phosphatidylglycerol (dihexadec-9-enoyl, n-C16:1) + Phosphate  (periplasm)

84. Phospholipase A1 (phosphatidylglycerol, n-C16:1) (periplasm)
   H2O + Phosphatidylglycerol (dihexadec-9-enoyl, n-C16:1) => 2-Acyl-sn-glycero-3-phosphoglycerol (n-C16:1) + H+ + Hexadecenoate (n-C16:1)  (periplasm)

85. Phosphatidylglycerol phosphate phosphatase (periplasm, n-C18:0), EC 3.1.3.27
   H2O + Phosphatidylglycerophosphate (dioctadecanoyl, n-C18:0) => Phosphatidylglycerol (dioctadecanoyl, n-C18:0) + Phosphate  (periplasm)

86. Phosphatidylglycerol phosphate phosphatase (periplasm, n-C18:1), EC 3.1.3.27
   H2O + Phosphatidylglycerophosphate (dioctadec-11-enoyl, n-C18:1) => Phosphatidylglycerol (dioctadec-11-enoyl, n-C18:1) + Phosphate  (periplasm)

87. Phospholipase A1 (phosphatidate, n-C14:1) (periplasm), EC 3.1.1.32
   H2O + 1,2-ditetradec-7-enoyl-sn-glycerol 3-phosphate => 2-tetradec-7-enoyl-sn-glycerol 3-phosphate + Tetradecenoate (n-C14:1)  (periplasm)

88. Phospholipase A1 (phosphatidylethanolamine, n-C14:1) (periplasm)
   H2O + Phosphatidylethanolamine (ditetradec-7-enoyl, n-C14:1) => 2-Acyl-sn-glycero-3-phosphoethanolamine (n-C14:1) + H+ + Tetradecenoate (n-C14:1)  (periplasm)

89. Phospholipase A1 (phosphatidylethanolamine, n-C16:1) (periplasm)
   H2O + Phosphatidylethanolamine (dihexadec-9enoyl, n-C16:1) => 2-Acyl-sn-glycero-3-phosphoethanolamine (n-C16:1) + H+ + Hexadecenoate (n-C16:1)  (periplasm)

90. Phospholipase A2 (phosphatidylethanolamine, n-C12:0) (periplasm)
   H2O + Phosphatidylethanolamine (didodecanoyl, n-C12:0) => 1-Acyl-sn-glycero-3-phosphoethanolamine (n-C12:0) + Dodecanoate (n-C12:0) + H+  (periplasm)

91. Lysophospholipase L1 (2-acylglycerophosphoethanolamine, n-C12:0) (periplasm)
   1-Acyl-sn-glycero-3-phosphoethanolamine (n-C12:0) + H2O => Dodecanoate (n-C12:0) + Sn-Glycero-3-phosphoethanolamine + H+  (periplasm)

Subsystem: Glycerophospholipid metabolism